sedoheptulose bisphosphate bypass in an organism or community that the file does not name
Subsystem of GCA_036503815.1 (dienerlab/2026_strain_course), a genome-scale metabolic model of an organism or community that the file does not name. It holds 5 reactions and 7 genes.

- D-fructose-1,6-bisphosphate <-> Glycerone-phosphate + Glyceraldehyde3-phosphate in the cytosol. D-fructose-1,6-bisphosphate D-glyceraldehyde-3-phosphate-lyase (glycerone-phosphate-forming) (EC 4.1.2.13), encoded by AP027764_1_1706 or AP027764_1_1707 or AP027764_1_507 or AP027764_1_626 or AP027764_1_842.
- Sedoheptulose 1,7-bisphosphate <-> Glycerone-phosphate + D-Erythrose4-phosphate in the cytosol. Sedoheptulose 1,7-bisphosphate D-glyceraldehyde-3-phosphate-lyase (EC 4.1.2.13), encoded by AP027764_1_1706 or AP027764_1_1707 or AP027764_1_507 or AP027764_1_626 or AP027764_1_842.
- D-fructose-1-phosphate <-> Glycerone-phosphate + D-Glyceraldehyde in the cytosol. D-Fructose 1-phosphate D-glyceraldehyde-3-phosphate-lyase (EC 4.1.2.13), encoded by AP027764_1_1706 or AP027764_1_1707 or AP027764_1_507 or AP027764_1_626 or AP027764_1_842.
- 1,6-di-O-phosphonato-beta-D-fructofuranose <-> Glycerone-phosphate + Glyceraldehyde3-phosphate in the cytosol. beta-D-fructose-1,6-bisphosphate D-glyceraldehyde-3-phosphate-lyase (glycerone-phosphate-forming) (EC 4.1.2.13), encoded by AP027764_1_1706 or AP027764_1_1707 or AP027764_1_507 or AP027764_1_626 or AP027764_1_842.
- ATP + Sedoheptulose7-phosphate -> H+ + ADP + Sedoheptulose 1,7-bisphosphate in the cytosol. ATP:Sedoheptulose 7-phosphate 1-phosphotransferase (EC 2.7.1.11), encoded by AP027764_1_2153 or AP027764_1_4341.

Genes: AP027764_1_1706, AP027764_1_1707, AP027764_1_507, AP027764_1_626, AP027764_1_842, AP027764_1_2153, AP027764_1_4341